One subsystem of AGORA2 Lachnoclostridium nov ERR2230151, a genome-scale metabolic model of Lachnoclostridium nov ERR2230151, version 2.01: 13 reactions and 10 genes.
Reactions are grouped by the subsystem they have in other AGORA2 strains.

reaction | equation | compartment | EC | gene rule | PMID
Amylomaltase (maltotriose) | Maltose + maltotriose → D-glucose + Maltotetraose | cytoplasm | 2.4.1.25 | ERR2230151.contigs.RAST.CDS.951 | -
beta-glucosidase (methyl-alpha-D-glucoside) | H2O + alpha-Methyl-D-glucoside ⇌ D-glucose + methanol | cytoplasm | 3.2.1.21 | ERR2230151.contigs.RAST.CDS.1349 or ERR2230151.contigs.RAST.CDS.4302 | -
beta-glucosidase | H2O + beta-Methylglucoside ⇌ D-glucose + methanol | cytoplasm | 3.2.1.21 | ERR2230151.contigs.RAST.CDS.1349 or ERR2230151.contigs.RAST.CDS.4302 | -
Amylomaltase (maltotetraose) | Maltose + Maltotetraose → D-glucose + maltopentaose | cytoplasm | 2.4.1.25 | ERR2230151.contigs.RAST.CDS.951 | -
Amylomaltase (maltopentaose) | Maltose + maltopentaose → D-glucose + Maltohexaose | cytoplasm | 2.4.1.25 | ERR2230151.contigs.RAST.CDS.951 | -
Amylomaltase (maltohexaose) | Maltose + Maltohexaose → D-glucose + maltoheptaose | cytoplasm | 2.4.1.25 | ERR2230151.contigs.RAST.CDS.951 | -
1,4-beta-D-Glucan glucohydrolase | cellobiose + H2O → 2 D-glucose | cytoplasm | 3.2.1.21 | ERR2230151.contigs.RAST.CDS.4302 or ERR2230151.contigs.RAST.CDS.1349 | -
glycogen synthase (ADPGlc) | ADP alpha-D-glucoside(2-) → ADP + Glycogen + H+ | cytoplasm | 2.4.1.21 | ERR2230151.contigs.RAST.CDS.3506 | -
glycogen phosphorylase | Glycogen + phosphate → D-Glucose 1-phosphate | cytoplasm | - | ERR2230151.contigs.RAST.CDS.3800 | -
Glucose-1-phosphate cytidylyltransferase (EC 2.7.7.33) | CTP + D-Glucose 1-phosphate + H+ ⇌ CDPglucose + Diphosphate | cytoplasm | 2.7.7.33 | ERR2230151.contigs.RAST.CDS.2071 or ERR2230151.contigs.RAST.CDS.1405 | -
Alpha-Glucosidase | H2O + Maltose → 2 D-glucose | cytoplasm | 3.2.1.20 | ERR2230151.contigs.RAST.CDS.290 | -
maltose-6-phosphate hydrolase | H2O + Maltose 6-phosphate → D-Glucose 6-phosphate + D-glucose | cytoplasm | 3.2.1.122 | ERR2230151.contigs.RAST.CDS.3868 | -
trehalose-6-phosphate hydrolase | H2O + alpha,alpha-Trehalose 6-phosphate → D-Glucose 6-phosphate + D-glucose | cytoplasm | 3.2.1.93 | ERR2230151.contigs.RAST.CDS.1102 | -

Genes: ERR2230151.contigs.RAST.CDS.951, ERR2230151.contigs.RAST.CDS.4302, ERR2230151.contigs.RAST.CDS.1349, ERR2230151.contigs.RAST.CDS.2071, ERR2230151.contigs.RAST.CDS.1405, ERR2230151.contigs.RAST.CDS.3800, ERR2230151.contigs.RAST.CDS.3506, ERR2230151.contigs.RAST.CDS.290, ERR2230151.contigs.RAST.CDS.3868, ERR2230151.contigs.RAST.CDS.1102

Subsystem: Starch and sucrose metabolism